Exchange and demand reactions in Saccharomyces cerevisiae S288C
Subsystem of Results_151006_Anaerobic_0.25_iMM904_NADcorrected_1127_FTHFLm_g_m_n_c (tlawrence3/Tasmanian-Devil), a genome-scale metabolic model of Saccharomyces cerevisiae S288C. It holds 84 reactions.

Boundary reactions, extracellular space, both ways: 1 3 beta D Glucan; 2_Hydroxybutyrate; 2_methylbutyraldehyde; 2 methyl 1 butanol; 2_methylpropanal; 2_phenylethanol; 3 Carboxy 3 hydroxy 4 methylpentanoate; 3_Methylbutanal; S 3 Methyl 2 oxopentanoate; 4_Aminobenzoate; L_Arabinitol; Acetaldehyde; Adenosine; 2_Oxoglutarate; S Adenosyl L methionine; L_Arabinose; L_Asparagine; L_Aspartate; R R 2 3 Butanediol; Citrate; CO2; Cytidine; Deoxyadenosine; Deoxyguanosine; Deoxyinosine; dTTP; Deoxyuridine; episterol; Ergosterol; Ethanol; fecosterol; Formate; D_Fructose; Fumarate; D Glucosamine 6 phosphate; Glycolaldehyde; D_Glucose; L_Glutamine; Glyoxylate; Glycerol; Guanosine; Oxidized_glutathione; L_Histidine; Hypoxanthine; Isoamyl_alcohol; isobutyl_alcohol; Indole 3 acetaldehyde; Indole 3 ethanol; Inosine; D_Lactate; Lanosterol; L_Lysine; L_Malate; Maltose; D_Mannose; L_Methionine; Nicotinamide adenine dinucleotide phosphate; Oxaloacetate; Ornithine; Phenylacetaldehyde; Adenosine 3 5 bisphosphate; L_Phenylalanine; R Pantothenate; Putrescine; Pyruvate; D_Ribose; Riboflavin; D_Sorbitol; L_Sorbitol; L_Sorbose; Succinate; Sucrose; Thiamin; Thymine; Thymidine; Trehalose; tetradecanoate n C140; Uracil; Uridine; Xanthine; Xanthosine; D_Xylose; Xylitol; zymosterol.